CoA synthesis in Escherichia coli O104 H4 str Ec11 9990
Subsystem of AGORA2 Escherichia coli O104 H4 str Ec11 9990, a genome-scale metabolic model of Escherichia coli O104 H4 str Ec11 9990, version 2.01. It holds 13 reactions and 11 genes.

1. ATP:Pantothenate 4-Phosphotransferase (r0578), EC 2.7.1.33
   ATP + pantetheine <=> ADP + proton + Pantetheine 4-phosphate  (cytosol)
   Genes: 1240760.3.3425_7.peg

2. Phosphopantetheine Adenylyltransferase (Ec 2.7.7.3) (PTPAT)
   ATP + proton + Pantetheine 4-phosphate => Dephospho-CoA + Diphosphate  (cytosol)
   Genes: 1240760.3.3043_15.peg

3. Dephospho Coenzyme A Kinase (DPCOAK), EC 2.7.1.24
   ATP + Dephospho-CoA => ADP + Coenzyme A + proton  (cytosol)
   Genes: 1240760.3.4031_12.peg

4. 2 dehydropantoate formaldehyde lyase 3 methyl 2 oxobutanoate forming (2DHPL)
   2-Dehydropantoate <=> 3-methyl-2-oxobutanoate + formaldehyde  (cytosol)
   Genes: AK816_RS17405

5. 3-methyl-2-oxobutanoate hydroxymethyltransferase (MOHMT), EC 2.1.2.11
   3-methyl-2-oxobutanoate + Water + 5,10-Methylenetetrahydrofolate => 2-Dehydropantoate + 5,6,7,8-Tetrahydrofolate  (cytosol)
   Genes: 1240760.3.4063.peg

6. 2-dehydropantoate 2-reductase (DPR), EC 1.1.1.169
   2-Dehydropantoate + proton + Nicotinamide adenine dinucleotide phosphate - reduced => Nicotinamide adenine dinucleotide phosphate + (R)-Pantoate  (cytosol)
   Genes: 1240760.3.4386.peg

7. pantothenate synthase (PANTS), EC 6.3.2.1
   beta-alanine + ATP + (R)-Pantoate => AMP + proton + (R)-Pantothenate + Diphosphate  (cytosol)
   Genes: 1240760.3.4062.peg

8. Pantothenate Kinase (PNTK), EC 2.7.1.33
   ATP + (R)-Pantothenate => D-4-Phosphopantothenate + ADP + proton  (cytosol)
   Genes: 1240760.3.3425_7.peg

9. Phosphopantothenate-Cysteine Ligase (PPNCL3), EC 6.3.2.-, 6.3.2.5
   D-4-Phosphopantothenate + ATP + L-cysteine => N-((R)-4-Phosphopantothenoyl)-L-cysteine + AMP + proton + Diphosphate  (cytosol)
   Genes: AK816_RS15265

10. Phosphopantothenoylcysteine Decarboxylase (PPCDC), EC 4.1.1.36
   N-((R)-4-Phosphopantothenoyl)-L-cysteine + proton => Carbon dioxide + Pantetheine 4-phosphate  (cytosol)
   Genes: 1240760.3.3048.peg

11. (R)-4-Phosphopantothenate:L-Cysteine Ligase Ec:6.3.2.5 (r0671)
   D-4-Phosphopantothenate + CTP + L-cysteine => N-((R)-4-Phosphopantothenoyl)-L-cysteine + CMP + proton + Diphosphate  (cytosol)
   Genes: 1240760.3.3048.peg

12. acyl-carrier protein synthase (ACPS1), EC 2.7.8.7
   apoprotein + Coenzyme A => acyl carrier protein + proton + adenosine 3,5-bismonophosphate(4-)  (cytosol)
   Genes: AK816_RS09125

13. [acyl-carrier-protein] phosphodiesterase (ACPpds), EC 3.1.4.14
   acyl carrier protein + Water => apoprotein + proton + Pantetheine 4-phosphate  (cytosol)
   Genes: AK816_RS21930